One subsystem of 270498.27 (emmamglass/ProbioticsAndWomensHealth), a genome-scale metabolic model of Christensenella hongkongensis: 4 reactions and 9 genes.
The model file names no subsystems; reactions are grouped by the subsystem or pathway that their identifiers have in BiGG, VMH, KEGG or MetaCyc, so a group may be only a fragment of its pathway.
Identifiers like cohn:KCTCHS21_21120 are KEGG genes, often of other species, which seem to stand in for this genome's matching genes.

reaction | equation | compartment | EC | gene rule | PMID
L-Galactose:Nad+ 1-Oxidoreductase | L-Galactose + NAD <=> L-Galactono-1,4-lactone + NADH + H+ | cytosol | 1.1.1.122, 1.1.1.316 | cohn:KCTCHS21_21120 | -
D-Glucuronolactone:NAD+ oxidoreductase | Glucurone + 2 H2O + NAD <=> D-Glucarate + NADH + 3 H+ | cytosol | 1.2.1.3 | cmiu:B1H56_02180 or cmiu:B1H56_02515 or mpro:BJP34_10025 | -
rxn07486 | L-Ascorbate + Protein N-pros-phosphohistidine <=> Protein histidine + L-Ascorbate 6-phosphate | cytosol | 2.7.1.69 | tmr:Tmar_1848 or cbv:U729_507 or pih:UB51_09680 | -
L-ascorbate 6-phosphate lactonase | L-Ascorbate 6-phosphate + H2O <=> 3-keto-L-gulonate-6-phosphate | cytosol | 3.1.1.- | plen:EIM92_01785 or aar:Acear_0951 | -

Genes: plen:EIM92_01785, aar:Acear_0951, cohn:KCTCHS21_21120, cmiu:B1H56_02180, cmiu:B1H56_02515, mpro:BJP34_10025, tmr:Tmar_1848, cbv:U729_507, pih:UB51_09680

Subsystem: Ascorbate and aldarate metabolism